One subsystem of Path2Models BMID000000141425, a genome-scale metabolic model of Thermosediminibacter oceani (strain ATCC BAA-1034 / DSM 16646 / JW/IW-1228P): 10 reactions and 14 genes.
The model assigns no subsystems; reactions are grouped by the KEGG pathway of their KEGG reaction, so a group may be only a fragment of its pathway. Arrows are two-way because the pipeline did not curate directions.

1. sn-Glycerol-3-phosphate:NAD+ 2-oxidoreductase, EC 1.1.1.261, 1.1.1.8, 1.1.1.94
   H(+) + NADH(2-) + glycerone phosphate <-> sn-glycerol 3-phosphate(2-) + NAD(+)  (intracellular)
   Genes: Toce_0979

2. acyl-CoA:sn-glycerol-3-phosphate 1-O-acyltransferase, EC 2.3.1.15
   CoA + 1-acyl-sn-glycerol 3-phosphate <-> acyl-CoA + sn-glycerol 3-phosphate(2-)  (intracellular)
   Genes: Toce_1052 or Toce_1978 or MetaCyc_GHIS_2025_MONOMER

3. acyl-CoA:1-acyl-sn-glycerol-3-phosphate 2-O-acyltransferase, EC 2.3.1.51
   a 1,2-diacylglycerol-3-phosphate + CoA <-> 1-acyl-sn-glycerol 3-phosphate + acyl-CoA  (intracellular)
   Genes: Toce_0067 or Toce_1155 or MetaCyc_GHIS_1167_MONOMER

4. sn-Glycerol-3-phosphate:NADP+ 2-oxidoreductase, EC 1.1.1.261, 1.1.1.94
   H(+) + NADPH + glycerone phosphate <-> NADP(+) + sn-glycerol 3-phosphate(2-)  (intracellular)
   Genes: Toce_0979 or MetaCyc_GHIS_990_MONOMER

5. CTP:sn-glycerol-3-phosphate cytidylyltransferase, EC 2.7.7.39
   H(+) + diphosphate(3-) + CDP-glycerol(2-) <-> H(+) + CTP(3-) + sn-glycerol 3-phosphate(2-)  (intracellular)

6. CTP:phosphatidate cytidyltransferase, EC 2.7.7.41
   H(+) + diphosphate(3-) + a CDP-diacylglycerol <-> H(+) + a 1,2-diacylglycerol-3-phosphate + CTP(3-)  (intracellular)
   Genes: Toce_1252 or MetaCyc_GHIS_1269_MONOMER

7. ATP:1,2-diacylglycerol 3-phosphotransferase, EC 2.7.1.107
   H(+) + a 1,2-diacylglycerol-3-phosphate + ADP <-> ATP + 1,2-diacyl-sn-glycerol  (intracellular)
   Genes: Toce_0922 or MetaCyc_GHIS_931_MONOMER or MetaCyc_GHIS_2330_MONOMER

8. 1,2-diacyl-sn-glycerol 3-phosphate phosphohydrolase, EC 3.1.3.4, 3.1.3.81
   1,2-diacyl-sn-glycerol + phosphate <-> a 1,2-diacylglycerol-3-phosphate + H2O  (intracellular)
   Genes: Toce_0922

9. CTP:1,2-diacyl-sn-glycerol 3-phosphotransferase, EC 2.7.1.174
   H(+) + a 1,2-diacylglycerol-3-phosphate + CDP <-> 1,2-diacyl-sn-glycerol + CTP(3-)  (intracellular)
   Genes: Toce_0922

10. Geranylgeranyl diphosphate:sn-glyceryl phosphate geranylgeranyltransferase, EC 2.5.1.41
   diphosphate(3-) + sn-3-O-(geranylgeranyl)glycerol 1-phosphate(2-) <-> sn-glycerol 1-phosphate(2-) + Geranylgeranyl diphosphate  (intracellular)
   Genes: MetaCyc_GHIS_340_MONOMER

Subsystem: Glycerophospholipid metabolism